1502.0 (lanl/friendlyNets): Glyoxylate and dicarboxylate metabolism
Organism: Clostridium perfringens
3 reactions and 3 genes.
The model file names no subsystems; reactions are grouped by the subsystem or pathway that their identifiers have in BiGG, VMH, KEGG or MetaCyc, so a group may be only a fragment of its pathway.

1. (3R)-3-Hydroxybutanoyl-CoA hydro-lyase, EC 4.2.1.55
   (R)-3-Hydroxybutanoyl-CoA <-> Crotonyl-CoA + H2O  (cytosol)
   Genes: I6G60_RS03695 or WP_003448562.1

2. (R)-Glycerate:NAD+ oxidoreductase, EC 1.1.1.60
   NAD + Glycerate <-> Tartronate semialdehyde + NADH + H+  (cytosol)
   Genes: I6G60_RS14470

3. (R)-Glycerate:NADP+ oxidoreductase, EC 1.1.1.60
   NADP + Glycerate <-> NADPH + H+ + Tartronate semialdehyde  (cytosol)
   Genes: I6G60_RS14470